One subsystem of 1415775.6 (emmamglass/Bacterial_Pathogens_GENRE_Database), a genome-scale metabolic model of Clostridium baratii str. Sullivan: 16 reactions and 14 genes.
The model file names no subsystems; reactions are grouped by the subsystem or pathway that their identifiers have in BiGG, VMH, KEGG or MetaCyc, so a group may be only a fragment of its pathway.
The model names genes by KEGG entries, such as caci:CLOAM0177. These are probably homologs, not this organism's own genes.

reaction | equation | compartment | EC | gene rule | PMID
5-Formyltetrahydrofolate:L-glutamate N-formiminotransferase | L-Glutamate + 5-Formyltetrahydrofolate → N-Formyl-L-glutamate + H+ + Tetrahydrofolate | cytosol | 2.1.2.5 | caci:CLOAM0177 | -
N2-Formyl-N1-(5-phospho-D-ribosyl)glycinamide formyltransferase | Tetrahydrofolate + N-Formyl-GAR + 2 H+ ⇌ 5-10-Methenyltetrahydrofolate + GAR + H2O | cytosol | 2.1.2.2 | cbv:U729_2113 | -
Methenyltetrahydrofolate Cyclohydrolase | H+ + 10-Formyltetrahydrofolate ⇌ H2O + 5-10-Methenyltetrahydrofolate | cytosol | 3.5.4.9 | pbk:Back11_04660 or cbv:U729_2662 | -
Methylenetetrahydrofolate Dehydrogenase (Nadp+) | NADPH + 5-10-Methenyltetrahydrofolate ⇌ NADP + 5-10-Methylenetetrahydrofolate | cytosol | 1.5.1.5 | pbk:Back11_04660 or cbv:U729_2662 | -
5-Methyltetrahydrofolate:Nad+ Oxidoreductase | 5-10-Methylenetetrahydrofolate + NADH + H+ ⇌ 5-Methyltetrahydrofolate + NAD | cytosol | 1.5.1.20 | cbv:U729_1921 or bbar:RHAL1_02630 | -
5,10-methylenetetrahydrofolate reductase (FADH)-(NADP) | NADPH + H+ + 5-10-Methylenetetrahydrofolate ⇌ NADP + 5-Methyltetrahydrofolate | cytosol | 1.5.1.20 | cbv:U729_1921 or bbar:RHAL1_02630 | -
5-Formiminotetrahydrofolate ammonia-lyase (cyclizing) | 5-Formiminotetrahydrofolate + 2 H+ ⇌ NH3 + 5-10-Methenyltetrahydrofolate | cytosol | 4.3.1.4 | caci:CLOAM0177 | -
10-Formyltetrahydrofolate:L-methionyl-tRNA N-formyltransferase | L-Methionyl-tRNA + 10-Formyltetrahydrofolate ⇌ N-Formylmethionyl-tRNA + H+ + Tetrahydrofolate | cytosol | 2.1.2.9 | tmr:Tmar_0918 or srb:P148_SR1C001G0826 or esi:Exig_1926 or cbv:U729_2844 | -
5,6,7,8-Tetrahydrofolate:Nadp+ Oxidoreductase | Folate + 2 NADPH + 2 H+ ⇌ 2 NADP + Tetrahydrofolate | cytosol | 1.5.1.3 | cbv:U729_942 or tpt:Tpet_1150 | -
5,6,7,8-tetrahydrofolate:NADP+ oxidoreductase | NADP + Tetrahydrofolate ⇌ NADPH + H+ + Dihydrofolate | cytosol | 1.5.1.3 | cbv:U729_942 or tpt:Tpet_1150 | -
Dihydrofolate:NAD+ oxidoreductase | Dihydrofolate + NAD ⇌ NADH + H+ + Folate | cytosol | 1.5.1.3 | cbv:U729_942 or tpt:Tpet_1150 | -
5,6,7,8-Tetrahydrofolate:NAD+ oxidoreductase | 2 NAD + Tetrahydrofolate ⇌ 2 NADH + 2 H+ + Folate | cytosol | 1.5.1.3 | cbv:U729_942 or tpt:Tpet_1150 | -
Dihydrofolate:NADP+ oxidoreductase | NADP + Dihydrofolate ⇌ NADPH + H+ + Folate | cytosol | 1.5.1.3 | cbv:U729_942 or tpt:Tpet_1150 | -
5,6,7,8-Tetrahydrofolate:NAD+ oxidoreductase | NADH + H+ + Dihydrofolate ⇌ NAD + Tetrahydrofolate | cytosol | 1.5.1.3 | cbv:U729_942 or tpt:Tpet_1150 | -
Formate--Tetrahydrofolate Ligase | ATP + Formate + Tetrahydrofolate ⇌ ADP + Phosphate + 10-Formyltetrahydrofolate | cytosol | 6.3.4.3 | cbv:U729_1282 | -
5-Formyltetrahydrofolate Cyclo-Ligase | ATP + 5-Formyltetrahydrofolate → ADP + Phosphate + 5-10-Methenyltetrahydrofolate | cytosol | 6.3.3.2 | cbv:U729_1444 | -

Subsystem: One carbon pool by folate